# Cardiolipin Biosynthesis CL(12:0/a-13:0/a-13:0/18:0) (SMP0191838)

Organism: Homo sapiens
Category: Metabolite Pathway / Metabolic

## Description
Cardiolipin (CL) is an important component of the inner mitochondrial membrane where it constitutes about 20% of the total lipid composition. It is essential for the optimal function of numerous enzymes that are involved in mitochondrial energy metabolism (Wikipedia). Cardiolipin biosynthesis occurs mainly in the mitochondria, but there also exists an alternative synthesis route for CDP-diacylglycerol that takes place in the endoplasmic reticulum. This second route may supplement this pathway. All membrane-localized enzymes are coloured dark green in the image. First, dihydroxyacetone phosphate (or glycerone phosphate) from glycolysis is used by the cytosolic enzyme glycerol-3-phosphate dehydrogenase [NAD(+)] to synthesize sn-glycerol 3-phosphate. Second, the mitochondrial outer membrane enzyme glycerol-3-phosphate acyltransferase esterifies an acyl-group to the sn-1 position of sn-glycerol 3-phosphate to form 1-acyl-sn-glycerol 3-phosphate (lysophosphatidic acid or LPA). Third, the enzyme 1-acyl-sn-glycerol-3-phosphate acyltransferase converts LPA into phosphatidic acid (PA or 1,2-diacyl-sn-glycerol 3-phosphate) by esterifying an acyl-group to the sn-2 position of the glycerol backbone. PA is then transferred to the inner mitochondrial membrane to continue cardiolipin synthesis. Fourth, magnesium-dependent phosphatidate cytidylyltransferase catalyzes the conversion of PA into CDP-diacylglycerol. Fifth, CDP-diacylglycerol--glycerol-3-phosphate 3-phosphatidyltransferase synthesizes phosphatidylglycerophosphate (PGP). Sixth, phosphatidylglycerophosphatase and protein-tyrosine phosphatase dephosphorylates PGP to form phosphatidylglycerol (PG). Last, cardiolipin synthase catalyzes the synthesis of cardiolipin by transferring a phosphatidyl group from a second CDP-diacylglycerol to PG. It requires a divalent metal cation cofactor.

## Proteins
Glycerol-3-phosphate dehydrogenase [NAD(+)], cytoplasmic (GPD1, P21695); 1-Acyl-sn-glycerol-3-phosphate acyltransferase epsilon (AGPAT5, Q9NUQ2); Phosphatidate cytidylyltransferase 2 (CDS2, O95674); CDP-diacylglycerol--glycerol-3-phosphate 3-phosphatidyltransferase, mitochondrial (PGS1, Q32NB8); Phosphatidylglycerophosphatase and protein-tyrosine phosphatase 1 (PTPMT1, Q8WUK0); Cardiolipin synthase (CRLS1, Q9UJA2); Glycerol-3-phosphate acyltransferase

## Genes in the diagram
GPAM

## Metabolites
Anteisotridecanoyl-CoA; Coenzyme A; Cytidine monophosphate; Cytidine triphosphate; Dihydroxyacetone phosphate; Glycerol 3-phosphate; Hydrogen Ion; Lauroyl-CoA; LysoPA(12:0/0:0); NAD; NADH; PG(16:0/16:0); Phosphate; Pyrophosphate; Water

## Reactions among these elements
1. Dihydroxyacetone phosphate + NADH => Glycerol 3-phosphate + NAD; catalysed by Glycerol-3-phosphate dehydrogenase [NAD(+)], cytoplasmic (GPD1)
2. Lauroyl-CoA + Glycerol 3-phosphate => Coenzyme A + LysoPA(12:0/0:0); catalysed by Glycerol-3-phosphate acyltransferase (GPAM), glycerol-3-phosphate acyltransferase

## References
PMID 16678169, PMID 21173190, PMID 22409430, PMID 16460752, PMID 24549054, PMID 7772607, PMID 14702039, PMID 17974005